Peptide metabolism in Clostridium difficile R20291
Subsystem of AGORA2 Clostridium difficile R20291, a genome-scale metabolic model of Clostridium difficile R20291, version 2.01. It holds 18 reactions and 7 genes.

reaction | equation | compartment | EC | gene rule | PMID
Hydrolysis of L-alanyl-L-aspartate | L-alanyl-L-aspartate + Water <=> L-alanine + L-aspartate | cytosol | 3.4.11.23 | (645463.20.peg.2413 or 645463.20.peg.2691 or 645463.20.peg.2568) or 645463.20.peg.698 or (645463.20.peg.105 or 645463.20.peg.1613) or 645463.20.peg.1225 | -
Hydrolysis of L-alanyl-L-glutamine | L-alanyl-L-glutamine + Water <=> L-alanine + L-glutamine | cytosol | 3.4.11.23 | (645463.20.peg.2413 or 645463.20.peg.2691 or 645463.20.peg.2568) or 645463.20.peg.698 or (645463.20.peg.105 or 645463.20.peg.1613) or 645463.20.peg.1225 | -
Hydrolysis of L-alanyl-L-glutamate | L-alanyl-L-glutamate + Water <=> L-alanine + L-glutamate | cytosol | 3.4.11.23 | (645463.20.peg.2413 or 645463.20.peg.2691 or 645463.20.peg.2568) or 645463.20.peg.698 or (645463.20.peg.105 or 645463.20.peg.1613) or 645463.20.peg.1225 | -
Hydrolysis of L-alanylglycine | L-alanylglycine + Water <=> L-alanine + Glycine | cytosol | 3.4.11.23 | (645463.20.peg.2413 or 645463.20.peg.2691 or 645463.20.peg.2568) or 645463.20.peg.698 or (645463.20.peg.105 or 645463.20.peg.1613) or 645463.20.peg.1225 | -
Hydrolysis of L-alanyl-L-histidine | L-alanyl-L-histidine + Water <=> L-alanine + L-histidine | cytosol | 3.4.11.23 | (645463.20.peg.2413 or 645463.20.peg.2691 or 645463.20.peg.2568) or 645463.20.peg.698 or (645463.20.peg.105 or 645463.20.peg.1613) or 645463.20.peg.1225 | -
Hydrolysis of L-alanyl-L-leucine | L-alanyl-L-leucine + Water <=> L-alanine + L-leucine | cytosol | 3.4.11.23 | (645463.20.peg.2413 or 645463.20.peg.2691 or 645463.20.peg.2568) or 645463.20.peg.698 or (645463.20.peg.105 or 645463.20.peg.1613) or 645463.20.peg.1225 | -
Hydrolysis of L-alanyl-L-threonine | L-alanyl-L-threonine + Water <=> L-alanine + L-threonine | cytosol | 3.4.11.23 | (645463.20.peg.2413 or 645463.20.peg.2691 or 645463.20.peg.2568) or 645463.20.peg.698 or (645463.20.peg.105 or 645463.20.peg.1613) or 645463.20.peg.1225 | -
Hydrolysis of L-methionyl-L-alanine | Water + L-methionyl-L-alanine <=> L-alanine + L-methionine | cytosol | 3.4.11.23 | (645463.20.peg.2413 or 645463.20.peg.2691 or 645463.20.peg.2568) or (645463.20.peg.105 or 645463.20.peg.1613) or 645463.20.peg.1225 or 645463.20.peg.698 | -
Hydrolysis of Glycyl-L-methionine | Glycyl-L-methionine + Water <=> Glycine + L-methionine | cytosol | 3.4.11.23 | (645463.20.peg.2413 or 645463.20.peg.2691 or 645463.20.peg.2568) or 645463.20.peg.698 or (645463.20.peg.105 or 645463.20.peg.1613) or 645463.20.peg.1225 | -
Hydrolysis of Glycyl-L-asparagine | Glycyl-L-asparagine + Water <=> L-asparagine + Glycine | cytosol | 3.4.11.23 | (645463.20.peg.2413 or 645463.20.peg.2691 or 645463.20.peg.2568) or 645463.20.peg.698 or (645463.20.peg.105 or 645463.20.peg.1613) or 645463.20.peg.1225 | -
Hydrolysis of Glycyl-L-aspartate | Glycyl-L-aspartate + Water <=> L-aspartate + Glycine | cytosol | 3.4.11.23 | (645463.20.peg.2413 or 645463.20.peg.2691 or 645463.20.peg.2568) or 645463.20.peg.698 or (645463.20.peg.105 or 645463.20.peg.1613) or 645463.20.peg.1225 | -
Hydrolysis of Glycyl-L-glutamine | Glycyl-L-glutamine + Water <=> L-glutamine + Glycine | cytosol | 3.4.11.23 | (645463.20.peg.2413 or 645463.20.peg.2691 or 645463.20.peg.2568) or 645463.20.peg.698 or (645463.20.peg.105 or 645463.20.peg.1613) or 645463.20.peg.1225 | -
Hydrolysis of Glycyl-L-glutamate | Glycyl-L-glutamate + Water <=> L-glutamate + Glycine | cytosol | 3.4.11.23 | (645463.20.peg.2413 or 645463.20.peg.2691 or 645463.20.peg.2568) or 645463.20.peg.698 or (645463.20.peg.105 or 645463.20.peg.1613) or 645463.20.peg.1225 | -
Hydrolysis of Glycylleucine | Glycylleucine + Water <=> Glycine + L-leucine | cytosol | 3.4.11.2 | (645463.20.peg.2413 or 645463.20.peg.2691 or 645463.20.peg.2568) or 645463.20.peg.698 or (645463.20.peg.105 or 645463.20.peg.1613) or 645463.20.peg.1225 | -
Hydrolysis of Glycylphenylalanine | Glycylphenylalanine + Water <=> Glycine + L-phenylalanine | cytosol | 3.4.11.2 | (645463.20.peg.2413 or 645463.20.peg.2691 or 645463.20.peg.2568) or 645463.20.peg.698 or (645463.20.peg.105 or 645463.20.peg.1613) or 645463.20.peg.1225 | -
Hydrolysis of Prolylglycine | Glycylproline + Water <=> Glycine + L-proline | cytosol | 3.4.13.18 | (645463.20.peg.2413 or 645463.20.peg.2691 or 645463.20.peg.2568) or 645463.20.peg.698 or (645463.20.peg.105 or 645463.20.peg.1613) or 645463.20.peg.1225 | -
Hydrolysis of Glycyl-L-tyrosine | Glycyl-L-tyrosine + Water <=> Glycine + L-tyrosine | cytosol | 3.4.11.23 | (645463.20.peg.2413 or 645463.20.peg.2691 or 645463.20.peg.2568) or 645463.20.peg.698 or (645463.20.peg.105 or 645463.20.peg.1613) or 645463.20.peg.1225 | -
Gly-Cys aminopeptidase | Gly-Cys + Water => L-cysteine + Glycine | cytosol | - | (645463.20.peg.2413 or 645463.20.peg.2691 or 645463.20.peg.2568) or 645463.20.peg.698 or (645463.20.peg.105 or 645463.20.peg.1613) or 645463.20.peg.1225 | -